Enterobacter-Hormaechei (paromita98/RECONSTRUCTION-OF-GENOME-SCALE-METABOLIC-MODEL): beta-alanine degradation I
Organism: Enterobacter hormaechei
4 reactions and 1 gene.

1. beta-alanine:2-oxoglutarate aminotransferase (rxn00657_c0), EC 2.6.1.19
   2-Oxoglutarate + beta-Alanine <=> L-Glutamate + 3-Oxopropanoate  (cytosol)
   Genes: NZ_CP035385_1_4484783_4483524
   KEGG R00908; MetaNetX MNXR95862

2. 3-Oxopropanoate:NAD+ oxidoreductase (decarboxylating, CoA-acetylating) (rxn00501_c0), EC 1.2.1.18
   NAD + CoA + 3-Oxopropanoate => CO2 + NADH + Acetyl-CoA  (cytosol)
   KEGG R00705; MetaNetX MNXR101665

3. 3-Oxopropanoate:NADP+ oxidoreductase (decarboxylating, CoA-acetylating) (rxn00502_c0), EC 1.2.1.18
   NADP + CoA + 3-Oxopropanoate => CO2 + NADPH + Acetyl-CoA  (cytosol)
   KEGG R00706; MetaNetX MNXR106650

4. 3-oxopropanoate:NADP+ oxidoreductase (CoA-malonylating) (rxn00532_c0), EC 1.2.1.18
   NADP + CoA + 3-Oxopropanoate <=> H+ + NADPH + Malonyl-CoA  (cytosol)
   KEGG R00740; MetaNetX MNXR106663